Anaplerotic Reactions in Carnobacterium maltaromaticum LMA28
Subsystem of EMBL GEMs Carnobacterium maltaromaticum LMA28, a genome-scale metabolic model of Carnobacterium maltaromaticum LMA28. It holds 3 reactions and 2 genes.
The model file names no subsystems; reactions are grouped by the subsystem or pathway that their identifiers have in BiGG, VMH, KEGG or MetaCyc, so a group may be only a fragment of its pathway.

1. Malic enzyme (NAD) (ME1), EC 1.1.1.39
   L-Malate + NAD+ → CO2 + NADH + Pyruvate  (cytosol)
   Genes: WP_010052385.1

2. Malic enzyme (NADP) (ME2), EC 1.1.1.40
   L-Malate + NADP+ → CO2 + NADPH + Pyruvate  (cytosol)
   Genes: WP_010052385.1

3. Inorganic diphosphatase (PPA), EC 3.6.1.1
   H2O + Diphosphate → H+ + 2 Phosphate  (cytosol)
   Genes: QOS94_RS08425 [WP_015076310_1]

Genes: WP_010052385.1, QOS94_RS08425